Aminobenzoate degradation in Escherichia coli KTE128
Subsystem of AGORA2 Escherichia coli KTE128, a genome-scale metabolic model of Escherichia coli KTE128, version 2.01. It holds 6 reactions and 8 genes.

1. 4 hydroxybenzoate carboxy lyase phenol forming
   4-hydroxybenzoate + proton <=> Carbon dioxide + Phenol  (cytosol)
   Genes: WIQ_RS01935
   MetaNetX MNXR7063

2. 4-Nitrophenyl phosphate phosphohydrolase, EC 3.1.3.1, 3.1.3.2, 3.1.3.41
   4-nitrophenyl phosphate(2-) + Water => proton + hydrogenphosphate + 4-Hydroxynitrobenzene, p-Nitrophenol  (cytosol)
   Genes: (WP_000814390.1 or WIQ_RS21130) or WP_000114248.1
   MetaNetX MNXR6332

3. ATP:anthranilate N-adenylyltransferase
   anthranilate + ATP <=> N-Adenylylanthranilate + Diphosphate  (cytosol)
   Genes: WIQ_RS22560

4. 4-aminobenzoate,NADPH:oxygen oxidoreductase (1-hydroxylating, decarboxylating)
   4-Aminobenzoate + 2 proton + Nicotinamide adenine dinucleotide phosphate - reduced + O2 => 4-Aminophenol + Carbon dioxide + Water + Nicotinamide adenine dinucleotide phosphate  (cytosol)
   Genes: WIQ_RS00920 or WP_001175460.1

5. 4-aminobenzoate,NADH:oxygen oxidoreductase (1-hydroxylating, decarboxylating)
   4-Aminobenzoate + 2 proton + Nicotinamide adenine dinucleotide - reduced + O2 => 4-Aminophenol + Carbon dioxide + Water + Nicotinamide adenine dinucleotide  (cytosol)
   Genes: WIQ_RS00920 or WP_001175460.1

6. Acylamide aminohydrolase, EC 3.5.1.4
   Benzamide + Water => benzoate + Ammonium  (cytosol)
   Genes: WIQ_RS22220
   MetaNetX MNXR93869

Genes: WIQ_RS01935, WP_000814390.1, WIQ_RS21130, WP_000114248.1, WIQ_RS22560, WIQ_RS00920, WP_001175460.1, WIQ_RS22220